# Shigellosis - Escherichia coli O78:H11:K80 H10407 (ETEC)
KEGG pathway elh05131
Organism: Escherichia coli O78:H11:K80 H10407 (ETEC) (Prokaryotes > Bacteria > Enterobacteria > Escherichia)
The steps and any description are KEGG's general ones. This genome's genes are matched to them by orthology.
Class: Human Diseases > Infectious disease: bacterial

Shigellosis, or bacillary dysentery, is an intestinal infection caused by Shigella, a genus of enterobacteria. Shigella are potential food-borne pathogens that are capable of colonizing the intestinal epithelium by exploiting epithelial-cell functions and circumventing the host innate immune response. During basolateral entry into the host-cell cytoplasm, Shigella deliver a subset of effectors into the host cells through the type III secretion system. The effectors induce membrane ruffling through the stimulation of the Rac1-WAVE-Arp2/3 pathway, enabling bacterial entry into the epithelial cells. During multiplication within the cells, Shigella secrete another subset of effectors. VirG induces actin polymerization at one pole of the bacteria, allowing the bacteria to spread intracellularly and to infect adjacent cells. OspF, OspG and IpaH(9.8) downregulate the production of proinflammatory cytokines such as IL-8, helping bacteria circumvent the innate immune response.

## Genes
* ETEC_2032: flagellin [K02406]
* ETEC_3047: type III secretion protein F [K03221]
* ETEC_1006: predicted fimbrial-like adhesin protein [K07345]
* ETEC_3046: type III secretion system protein [K22487]
